A KEGG organism pathway
Organism: Peribacillus sp. RS7 (Prokaryotes > Bacteria > Bacilli > Peribacillus)
Genes are placed on KEGG's reference pathway by orthology. The organism may not use every step.
Only part of this genome's gene assignments is listed here.

[Reactions]
  (2S,4S)-4-Hydroxy-2,3,4,5-tetrahydrodipicolinate => 2,3,4,5-Tetrahydrodipicolinate. 2,3,4,5-Tetrahydrodipicolinate + NAD+ + H2O <=> (2S,4S)-4-Hydroxy-2,3,4,5-tetrahydrodipicolinate + NADH + H+ (R04198, EC 1.17.1.8). Catalysed by 4-hydroxy-tetrahydrodipicolinate reductase: dapB (ACDZ29_27205).
  (2S,4S)-4-Hydroxy-2,3,4,5-tetrahydrodipicolinate => 2,3,4,5-Tetrahydrodipicolinate. 2,3,4,5-Tetrahydrodipicolinate + NADP+ + H2O <=> (2S,4S)-4-Hydroxy-2,3,4,5-tetrahydrodipicolinate + NADPH + H+ (R04199, EC 1.17.1.8). Catalysed by 4-hydroxy-tetrahydrodipicolinate reductase: dapB.
  2,3,4,5-Tetrahydrodipicolinate => N-Acetyl-L-2-amino-6-oxopimelate. 2,3,4,5-Tetrahydrodipicolinate + Acetyl-CoA + H2O <=> N-Acetyl-L-2-amino-6-oxopimelate + CoA (R04364, EC 2.3.1.89). Catalysed by tetrahydrodipicolinate N-acetyltransferase: dapD (ACDZ29_17910).

The pathway described above: Lysine biosynthesis - Peribacillus sp. RS7
KEGG pathway perr00300
Class: Metabolism > Amino acid metabolism
